A KEGG organism pathway
Organism: Azoarcus olearius DQS-4 (Prokaryotes > Bacteria > Betaproteobacteria > Azoarcus)
Projected from a reference pathway through KEGG orthologs, so not all of it need apply to this organism.

[Reactions]
* 3-Hydroxy-3-(4-methylpent-3-en-1-yl)glutaryl-CoA => 7-Methyl-3-oxo-6-octenoyl-CoA. 3-Hydroxy-3-(4-methylpent-3-en-1-yl)glutaryl-CoA <=> 7-Methyl-3-oxo-6-octenoyl-CoA + Acetate (R08090, EC 4.1.3.4). Catalysed by hydroxymethylglutaryl-CoA lyase: dqs_3199.
* 7-Methyl-3-oxo-6-octenoyl-CoA => 5-Methylhex-4-enoyl-CoA. 7-Methyl-3-oxo-6-octenoyl-CoA + CoA <=> 5-Methylhex-4-enoyl-CoA + Acetyl-CoA (R08091, EC 2.3.1.16). Catalysed by acetyl-CoA acyltransferase: dqs_0480.
* (2E)-5-Methylhexa-2,4-dienoyl-CoA => 3-Hydroxy-5-methylhex-4-enoyl-CoA. (2E)-5-Methylhexa-2,4-dienoyl-CoA + H2O <=> 3-Hydroxy-5-methylhex-4-enoyl-CoA (R08093, EC 4.2.1.17). Catalysed by enoyl-CoA hydratase: dqs_2082, dqs_0860; 3-hydroxyacyl-CoA dehydrogenase / enoyl-CoA hydratase / 3-hydroxybutyryl-CoA epimerase: dqs_0476.
* 3-Hydroxy-5-methylhex-4-enoyl-CoA => 5-Methyl-3-oxo-4-hexenoyl-CoA. 3-Hydroxy-5-methylhex-4-enoyl-CoA + NAD+ <=> 5-Methyl-3-oxo-4-hexenoyl-CoA + NADH + H+ (R08094, EC 1.1.1.35). Catalysed by 3-hydroxyacyl-CoA dehydrogenase / enoyl-CoA hydratase / 3-hydroxybutyryl-CoA epimerase: dqs_0476.
* 5-Methyl-3-oxo-4-hexenoyl-CoA => 3-Methylcrotonyl-CoA. 5-Methyl-3-oxo-4-hexenoyl-CoA + CoA <=> 3-Methylcrotonyl-CoA + Acetyl-CoA (R08095, EC 2.3.1.16). Catalysed by acetyl-CoA acyltransferase: dqs_0480.
* cis-2-Methyl-5-isopropylhexa-2,5-dienoyl-CoA => 3-Hydroxy-2,6-dimethyl-5-methylene-heptanoyl-CoA. cis-2-Methyl-5-isopropylhexa-2,5-dienoyl-CoA + H2O <=> 3-Hydroxy-2,6-dimethyl-5-methylene-heptanoyl-CoA (R06411, EC 4.2.1.17). Catalysed by enoyl-CoA hydratase: dqs_2082, dqs_0860; 3-hydroxyacyl-CoA dehydrogenase / enoyl-CoA hydratase / 3-hydroxybutyryl-CoA epimerase: dqs_0476.
* trans-2-Methyl-5-isopropylhexa-2,5-dienoyl-CoA => 3-Hydroxy-2,6-dimethyl-5-methylene-heptanoyl-CoA. trans-2-Methyl-5-isopropylhexa-2,5-dienoyl-CoA + H2O <=> 3-Hydroxy-2,6-dimethyl-5-methylene-heptanoyl-CoA (R06412, EC 4.2.1.17). Catalysed by enoyl-CoA hydratase: dqs_2082, dqs_0860; 3-hydroxyacyl-CoA dehydrogenase / enoyl-CoA hydratase / 3-hydroxybutyryl-CoA epimerase: dqs_0476.

Name of this pathway: Pinene, camphor and geraniol degradation - Azoarcus olearius DQS-4
KEGG pathway aoa00907
Class: Metabolism > Metabolism of terpenoids and polyketides
